Porphyrin and chlorophyll metabolism in [Ruminococcaceae] bacterium D16 / Clostridiales bacterium Choco116 (metagenomic species pangenome msp_0385)
Subsystem of Gut microbiome atlas model msp_0385, a genome-scale metabolic model of [Ruminococcaceae] bacterium D16 / Clostridiales bacterium Choco116 (metagenomic species pangenome msp_0385). It holds 40 reactions.
The model file names no subsystems; reactions are grouped by the subsystem or pathway that their identifiers have in BiGG, VMH, KEGG or MetaCyc, so a group may be only a fragment of its pathway.

1. 5-Aminolevulinate hydro-lyase(adding 5-aminolevulinate and, EC 4.2.1.24
   2 5-Aminolevulinate -> 2 H2O + H+ + Porphobilinogen  (cytosol)

2. Porphobilinogen ammonia-lyase (polymerizing), EC 2.5.1.61, 4.3.1.8
   H2O + 4 Porphobilinogen -> 4 NH3 + Hydroxymethylbilane  (cytosol)

3. Hydroxymethylbilane hydro-lyase(cyclizing), EC 4.2.1.75
   Hydroxymethylbilane <-> H2O + UroporphyrinogenIII  (cytosol)

4. S-Adenosyl-L-methionine:uroporphyrin-III C-methyltransferase, EC 2.1.1.107
   2 S-Adenosyl-L-methionine + UroporphyrinogenIII <-> 2 S-Adenosyl-homocysteine + 2 H+ + Precorrin 2  (cytosol)

5. S-Adenosyl-L-methionine:precorrin-4 C20-methyltransferase, EC 2.1.1.130
   S-Adenosyl-L-methionine + H+ + Precorrin 2 <-> S-Adenosyl-homocysteine + Precorrin 3A  (cytosol)

6. S-Adenosyl-L-methionine:1-precorrin-6Y C5,15-methyltransferase, EC 2.1.1.132
   2 S-Adenosyl-L-methionine + Precorrin 6B <-> CO2 + 2 S-Adenosyl-homocysteine + 2 H+ + Precorrin 8  (cytosol)

7. S-adenosyl-L-methionine:precorrin-4 C11 methyltransferase, EC 2.1.1.133
   S-Adenosyl-L-methionine + Precorrin 4 <-> S-Adenosyl-homocysteine + H+ + Precorrin 5  (cytosol)

8. cobalt-precorrin-4 methyltransferase, EC 2.1.1.133
   S-Adenosyl-L-methionine + Cobalt-precorrin 4 <-> S-Adenosyl-homocysteine + Cobalt-precorrin 5  (cytosol)

9. rxn07587, EC 2.1.1.195
   S-Adenosyl-homocysteine + H+ + Cobalt-precorrin 6 -> S-Adenosyl-L-methionine + Cobalt-precorrin 5B  (cytosol)

10. coproporphyrinogen-III:S-adenosyl-L-methionine, EC 1.3.99.22
   2 S-Adenosyl-L-methionine + CoproporphyrinogenIII <-> 2 CO2 + 2 L-Methionine + ProtoporphyrinogenIX + 2 5'-Deoxyadenosine  (cytosol)

11. S-adenosyl-L-methionine:cobalt-factor-II C20-methyltransferase, EC 2.1.1.151
   S-Adenosyl-L-methionine + Cobalt-precorrin 2 <-> S-Adenosyl-homocysteine + Cobalt-factor III  (cytosol)

12. rxn07586, EC 3.7.1.12
   H+ + Acetaldehyde + Cobalt-precorrin 5B -> H2O + Cobalt-precorrin 5  (cytosol)

13. Precorrin 8X 11,12-methylmutase, EC 5.4.1.2
   H+ + Precorrin 8 <-> Hydrogenobyrinate  (cytosol)

14. rxn06887, EC 6.3.5.9
   2 H2O + 2 ATP + 2 L-Glutamine + Hydrogenobyrinate <-> 2 ADP + 2 Phosphate + 2 L-Glutamate + 2 H+ + Hydrogenobyrinate diamide  (cytosol)

15. adenosylcobyric acid synthase (glutamine-hydrolysing), EC 6.3.5.10
   4 H2O + 4 ATP + 4 L-Glutamine + Adenosyl cobyrinate diamide <-> 4 ADP + 4 Phosphate + 4 L-Glutamate + 4 H+ + Adenosylcobyric acid  (cytosol)

16. L-Glutamate:tRNA(Glu) ligase (AMP-forming), EC 6.1.1.17, 6.1.1.24
   ATP + L-Glutamate + H+ + tRNA-Glu -> PPi + AMP + L-Glutamyl-tRNA-Glu  (cytosol)

17. L-glutamate-semialdehyde: NADP+, EC 1.2.1.70
   NADPH + H+ + L-Glutamyl-tRNA-Glu <-> NADP + L-Glutamate1-semialdehyde + tRNA-Glu  (cytosol)

18. (S)-4-Amino-5-oxopentanoate 4,5-aminomutase, EC 5.4.3.8
   5-Aminolevulinate <-> L-Glutamate1-semialdehyde  (cytosol)

19. rxn06979, EC 6.3.1.-
   2 H2O + 2 ATP + 2 L-Glutamine + Cobyrinate <-> 2 ADP + 2 Phosphate + 2 L-Glutamate + 2 H+ + Cob(II)yrinate diamide  (cytosol)

20. cobaltochelatase, EC 6.6.1.2
   H2O + ATP + Co2+ + Hydrogenobyrinate diamide <-> ADP + Phosphate + 2 H+ + Cob(II)yrinate diamide  (cytosol)

21. Uroporphyrinogen-III carboxy-lyase, EC 4.1.1.37
   4 H+ + UroporphyrinogenIII <-> 4 CO2 + CoproporphyrinogenIII  (cytosol)

22. Coproporphyrinogen:oxygen oxidoreductase(decarboxylating), EC 1.3.3.3
   O2 + 2 H+ + CoproporphyrinogenIII -> 2 H2O + 2 CO2 + ProtoporphyrinogenIX  (cytosol)

23. S-Adenosyl-L-methionine:uroporphyrin-III C-methyltransferase, EC 4.99.1.4
   2 H+ + Siroheme -> Sirohydrochlorin + Fe2+  (cytosol)

24. S-Adenosyl-L-methionine:uroporphyrin-III C-methyltransferase, EC 1.3.1.76, 2.1.1.107
   NADH + H+ + Sirohydrochlorin -> NAD + Precorrin 2  (cytosol)

25. Protoporphyrin ferro-lyase, EC 4.99.1.1
   Protoporphyrin + Fe2+ -> Heme + 2 H+  (cytosol)

26. Mg-protoporphyrin IX magnesium-lyase, EC 6.6.1.1
   H2O + ATP + Mg + Protoporphyrin <-> ADP + Phosphate + 3 H+ + Mg-protoporphyrin IX  (cytosol)

27. Nicotinate-nucleotide:dimethylbenzimidazole, EC 2.4.2.21
   Nicotinate ribonucleotide + Dimethylbenzimidazole <-> H+ + Niacin + alpha-Ribazole 5'-phosphate  (cytosol)

28. alpha-ribazole 5-phosphate phosphatase, EC 3.1.3.73
   H2O + alpha-Ribazole 5'-phosphate -> Phosphate + H+ + alpha-Ribazole  (cytosol)

29. Adenosylcobalamin 5'-phosphate synthase, EC 2.7.8.26
   alpha-Ribazole + Adenosylcobinamide-GDP <-> GMP + Calomide  (cytosol)

30. cob(I)alamin adenosyltransferase, EC 2.5.1.17
   ATP + Cbl <-> Calomide + Triphosphate  (cytosol)

31. ATP:cob(I)yrinic acid-a,c-diamide Cobeta-adenosyltransferase, EC 2.5.1.17
   Triphosphate + Adenosyl cobyrinate diamide -> ATP + Cob(I)yrinate diamide  (cytosol)

32. ATP:cobinamide Cobeta-adenosyltransferase, EC 2.5.1.17
   Triphosphate + Adenosyl cobinamide -> ATP + Cobinamide  (cytosol)

33. Uroporphyrinogen I carboxy-lyase, EC 4.1.1.37
   4 H+ + UroporphyrinogenI <-> 4 CO2 + CoproporphyrinogenI  (cytosol)

34. precorrin-6Y:NADP+ oxidoreductase, EC 1.3.1.54
   NADP + Precorrin 6B <-> NADPH + H+ + Precorrin 6A  (cytosol)

35. Adenosyl cobinamide kinase, EC 2.7.1.156
   ADP + H+ + Adenosyl cobinamide phosphate -> ATP + Adenosyl cobinamide  (cytosol)

36. Adenosyl cobinamide phosphate guanyltransferase, EC 2.7.7.62
   GTP + H+ + Adenosyl cobinamide phosphate <-> PPi + Adenosylcobinamide-GDP  (cytosol)

37. precorrin-6A reductase, EC 1.3.1.54
   NADPH + H+ + Cobalt-precorrin 6 <-> NADP + Cobalt-precorrin 6B  (cytosol)

38. precorrin-8X methylmutase, EC 5.4.1.2
   Cobalt-precorrin 8 <-> Cobyrinate  (cytosol)

39. L-threonine-O-3-phosphate carboxy-lyase, EC 4.1.1.81
   H+ + L-Threonine phosphate -> CO2 + (R)-1-Aminopropan-2-yl phosphate  (cytosol)

40. rxn04413, EC 2.7.1.156
   GDP + H+ + Adenosyl cobinamide phosphate -> GTP + Adenosyl cobinamide  (cytosol)